Path2Models BMID000000142299: Citrate cycle (TCA cycle)
Organism: Butyrivibrio fibrisolvens 16/4
14 reactions and 13 genes.
The model assigns no subsystems; reactions are grouped by the KEGG pathway of their KEGG reaction, so a group may be only a fragment of its pathway. Arrows are two-way because the pipeline did not curate directions.

1. oxalosuccinate carboxy-lyase (2-oxoglutarate-forming) (MNXR5404_i), EC 1.1.1.41, 1.1.1.42, 4.1.1.-
   H(+) + oxalatosuccinate(3-) <-> CO(2) + 2-oxoglutarate  (intracellular)
   Genes: CIY_17990

2. Isocitrate:NAD+ oxidoreductase (decarboxylating) (MNXR31728_i), EC 1.1.1.286, 1.1.1.41
   NAD(+) + isocitrate(3-) <-> NADH(2-) + CO(2) + 2-oxoglutarate  (intracellular)
   Genes: CIY_17990

3. ATP:oxaloacetate carboxy-lyase (transphosphorylating;phosphoenolpyruvate-forming) (MNXR4383_i), EC 4.1.1.49
   CO(2) + ADP + phosphoenolpyruvate <-> ATP + oxaloacetate  (intracellular)
   Genes: CIY_14820

4. acetyl-CoA:oxaloacetate C-acetyltransferase (thioester-hydrolysing) (MNXR1298_i), EC 2.3.3.1, 2.3.3.3, 4.1.3.7
   H2O + acetyl-CoA(4-) + oxaloacetate <-> H(+) + CoA + citrate  (intracellular)
   Genes: CIY_14810

5. citrate hydro-lyase (cis-aconitate-forming) (MNXR443_i), EC 4.2.1.3, 4.2.1.4
   H2O + cis-aconitate(3-) <-> citrate  (intracellular)
   Genes: CIY_30960

6. acetyl-CoA:oxaloacetate C-acetyltransferase [(pro-S)-carboxymethyl-forming, ADP-phosphorylating] (MNXR389_i), EC 2.3.3.8, 4.1.3.6
   CoA + citrate + ATP <-> acetyl-CoA(4-) + oxaloacetate + ADP + phosphate  (intracellular)
   Genes: CIY_14810

7. pyruvate:ferredoxin 2-oxidoreductase (CoA-acetylating) (MNXR56605_i), EC 1.2.7.-, 1.2.7.1
   H(+) + CO(2) + reduced ferredoxin + acetyl-CoA(4-) <-> CoA + oxidized ferredoxin + pyruvate  (intracellular)
   Genes: CIY_02060 or CIY_10260

8. pyruvate:thiamin diphosphate acetaldehydetransferase (decarboxylating) (MNXR59103_i), EC 1.2.4.1, 2.2.1.6, 4.1.1.1
   H(+) + H(+) + pyruvate + Thiamine diphosphate <-> CO(2) + 2-Hydroxyethyl-ThPP  (intracellular)
   Genes: CIY_01270 or CIY_16990 or CIY_33240

9. GTP:oxaloacetate carboxy-lyase (adding GTP;phosphoenolpyruvate-forming) (MNXR55831_i), EC 4.1.1.32
   H(+) + oxaloacetate + GTP <-> CO(2) + GDP(2-) + phosphoenolpyruvate  (intracellular)
   Genes: CIY_14820

10. ITP:oxaloacetate carboxy-lyase (adding ITP; phosphoenolpyruvate-forming) (MNXR57656_i), EC 4.1.1.32, 4.1.1.49
   H(+) + CO(2) + phosphoenolpyruvate + IDP <-> ITP(3-) + oxaloacetate  (intracellular)
   Genes: CIY_14820

11. Pyruvate:carbon-dioxide ligase (ADP-forming) (MNXR4112_i), EC 6.4.1.1
   pyruvate + ATP + bicarbonate <-> H(+) + oxaloacetate + ADP + phosphate  (intracellular)
   Genes: CIY_18060 or CIY_18070

12. Isocitrate:NADP+ oxidoreductase (MNXR35657_i), EC 1.1.1.42
   H(+) + oxalatosuccinate(3-) + NADPH <-> NADP(+) + isocitrate(3-)  (intracellular)
   Genes: CIY_17990

13. isocitrate hydro-lyase (cis-aconitate-forming) (MNXR30609_i), EC 4.2.1.3
   H2O + cis-aconitate(3-) <-> isocitrate(3-)  (intracellular)
   Genes: CIY_30960

14. (S)-malate hydro-lyase (fumarate-forming) (MNXR2338_i), EC 4.2.1.2
   H2O + fumarate(2-) <-> (S)-malate  (intracellular)
   Genes: CIY_30660 or CIY_30670